Estrogen metabolism in Homo sapiens (part 4 of 4)
Subsystem of ecModel_batch (SysBioChalmers/EnzymeConstrained_humanModels), a genome-scale metabolic model of Homo sapiens. It holds 791 reactions and 32 genes.

596. (reversible) (No4)
   2.0276e-07 prot_Q99735 [extracellular] + pmet_HMR_2074_REV [endoplasmic reticulum] → 2-hydroxyestrone-4-S-glutathione [endoplasmic reticulum]
   Genes: MGST2

597. (reversible) (No5)
   2.0276e-07 prot_O43708 [extracellular] + pmet_HMR_2074_REV [endoplasmic reticulum] → 2-hydroxyestrone-4-S-glutathione [endoplasmic reticulum]
   Genes: GSTZ1

598. (reversible) (No6)
   2.0276e-07 prot_P0CG30 [extracellular] + pmet_HMR_2074_REV [endoplasmic reticulum] → 2-hydroxyestrone-4-S-glutathione [endoplasmic reticulum]
   Genes: GSTT2B

599. (reversible) (No7)
   2.0276e-07 prot_P21266 [extracellular] + pmet_HMR_2074_REV [endoplasmic reticulum] → 2-hydroxyestrone-4-S-glutathione [endoplasmic reticulum]
   Genes: GSTM3

600. (reversible) (No8)
   2.0276e-07 prot_O14880 [extracellular] + pmet_HMR_2074_REV [endoplasmic reticulum] → 2-hydroxyestrone-4-S-glutathione [endoplasmic reticulum]
   Genes: MGST3

601. (reversible) (No9)
   2.0276e-07 prot_P78417 [extracellular] + pmet_HMR_2074_REV [endoplasmic reticulum] → 2-hydroxyestrone-4-S-glutathione [endoplasmic reticulum]
   Genes: GSTO1

602. (reversible) (No10)
   2.0276e-07 prot_Q03013 [extracellular] + pmet_HMR_2074_REV [endoplasmic reticulum] → 2-hydroxyestrone-4-S-glutathione [endoplasmic reticulum]
   Genes: GSTM4

603. (reversible) (No11)
   2.0276e-07 prot_O15217 [extracellular] + pmet_HMR_2074_REV [endoplasmic reticulum] → 2-hydroxyestrone-4-S-glutathione [endoplasmic reticulum]
   Genes: GSTA4

604. (reversible) (No12)
   2.0276e-07 prot_Q9Y2Q3 [extracellular] + pmet_HMR_2074_REV [endoplasmic reticulum] → 2-hydroxyestrone-4-S-glutathione [endoplasmic reticulum]
   Genes: GSTK1

605. (reversible) (No13)
   2.0276e-07 prot_P28161 [extracellular] + pmet_HMR_2074_REV [endoplasmic reticulum] → 2-hydroxyestrone-4-S-glutathione [endoplasmic reticulum]
   Genes: GSTM2

606. (No2)
   2.8935e-08 prot_Q9H4Y5 [extracellular] + pmet_HMR_2070 [endoplasmic reticulum] → estrone-2,3-quinone [endoplasmic reticulum] + GSH [endoplasmic reticulum]
   Genes: GSTO2

607. (No3)
   2.8935e-08 prot_P09211 [extracellular] + pmet_HMR_2070 [endoplasmic reticulum] → estrone-2,3-quinone [endoplasmic reticulum] + GSH [endoplasmic reticulum]
   Genes: GSTP1

608. (No4)
   2.8935e-08 prot_Q99735 [extracellular] + pmet_HMR_2070 [endoplasmic reticulum] → estrone-2,3-quinone [endoplasmic reticulum] + GSH [endoplasmic reticulum]
   Genes: MGST2

609. (No5)
   2.8935e-08 prot_O43708 [extracellular] + pmet_HMR_2070 [endoplasmic reticulum] → estrone-2,3-quinone [endoplasmic reticulum] + GSH [endoplasmic reticulum]
   Genes: GSTZ1

610. (No6)
   2.8935e-08 prot_P0CG30 [extracellular] + pmet_HMR_2070 [endoplasmic reticulum] → estrone-2,3-quinone [endoplasmic reticulum] + GSH [endoplasmic reticulum]
   Genes: GSTT2B

611. (No7)
   2.8935e-08 prot_P21266 [extracellular] + pmet_HMR_2070 [endoplasmic reticulum] → estrone-2,3-quinone [endoplasmic reticulum] + GSH [endoplasmic reticulum]
   Genes: GSTM3

612. (No8)
   2.8935e-08 prot_O14880 [extracellular] + pmet_HMR_2070 [endoplasmic reticulum] → estrone-2,3-quinone [endoplasmic reticulum] + GSH [endoplasmic reticulum]
   Genes: MGST3

613. (No9)
   2.8935e-08 prot_P78417 [extracellular] + pmet_HMR_2070 [endoplasmic reticulum] → estrone-2,3-quinone [endoplasmic reticulum] + GSH [endoplasmic reticulum]
   Genes: GSTO1

614. (No10)
   2.8935e-08 prot_Q03013 [extracellular] + pmet_HMR_2070 [endoplasmic reticulum] → estrone-2,3-quinone [endoplasmic reticulum] + GSH [endoplasmic reticulum]
   Genes: GSTM4

615. (No11)
   2.8935e-08 prot_O15217 [extracellular] + pmet_HMR_2070 [endoplasmic reticulum] → estrone-2,3-quinone [endoplasmic reticulum] + GSH [endoplasmic reticulum]
   Genes: GSTA4

616. (No12)
   2.8935e-08 prot_Q9Y2Q3 [extracellular] + pmet_HMR_2070 [endoplasmic reticulum] → estrone-2,3-quinone [endoplasmic reticulum] + GSH [endoplasmic reticulum]
   Genes: GSTK1

617. (No13)
   2.8935e-08 prot_P28161 [extracellular] + pmet_HMR_2070 [endoplasmic reticulum] → estrone-2,3-quinone [endoplasmic reticulum] + GSH [endoplasmic reticulum]
   Genes: GSTM2

618. (arm)
   2-hydroxyestrone-1-S-glutathione → pmet_HMR_2071  (peroxisome)
   Genes: MGST1 or GSTO2 or GSTP1 or MGST2 or GSTT2 or GSTZ1 or GSTT2B or GSTM3 or MGST3 or GSTO1 or GSTM4 or GSTA4 or GSTK1 or GSTM2

619. (No1)
   2.8935e-08 prot_P10620 [extracellular] + pmet_HMR_2071 [peroxisome] → estrone-2,3-quinone [peroxisome] + GSH [peroxisome]
   Genes: MGST1

620. (reversible) (arm)
   estrone-2,3-quinone + GSH → pmet_HMR_2071_REV  (peroxisome)
   Genes: MGST1 or GSTO2 or GSTP1 or MGST2 or GSTT2 or GSTZ1 or GSTT2B or GSTM3 or MGST3 or GSTO1 or GSTM4 or GSTA4 or GSTK1 or GSTM2

621. (reversible) (No1)
   2.0276e-07 prot_P10620 [extracellular] + pmet_HMR_2071_REV [peroxisome] → 2-hydroxyestrone-1-S-glutathione [peroxisome]
   Genes: MGST1

622. (reversible) (No2)
   2.0276e-07 prot_Q9H4Y5 [extracellular] + pmet_HMR_2071_REV [peroxisome] → 2-hydroxyestrone-1-S-glutathione [peroxisome]
   Genes: GSTO2

623. (reversible) (No3)
   2.0276e-07 prot_P09211 [extracellular] + pmet_HMR_2071_REV [peroxisome] → 2-hydroxyestrone-1-S-glutathione [peroxisome]
   Genes: GSTP1

624. (reversible) (No4)
   2.0276e-07 prot_Q99735 [extracellular] + pmet_HMR_2071_REV [peroxisome] → 2-hydroxyestrone-1-S-glutathione [peroxisome]
   Genes: MGST2

625. (reversible) (No5)
   2.0276e-07 prot_O43708 [extracellular] + pmet_HMR_2071_REV [peroxisome] → 2-hydroxyestrone-1-S-glutathione [peroxisome]
   Genes: GSTZ1

626. (reversible) (No6)
   2.0276e-07 prot_P0CG30 [extracellular] + pmet_HMR_2071_REV [peroxisome] → 2-hydroxyestrone-1-S-glutathione [peroxisome]
   Genes: GSTT2B

627. (reversible) (No7)
   2.0276e-07 prot_P21266 [extracellular] + pmet_HMR_2071_REV [peroxisome] → 2-hydroxyestrone-1-S-glutathione [peroxisome]
   Genes: GSTM3

628. (reversible) (No8)
   2.0276e-07 prot_O14880 [extracellular] + pmet_HMR_2071_REV [peroxisome] → 2-hydroxyestrone-1-S-glutathione [peroxisome]
   Genes: MGST3

629. (reversible) (No9)
   2.0276e-07 prot_P78417 [extracellular] + pmet_HMR_2071_REV [peroxisome] → 2-hydroxyestrone-1-S-glutathione [peroxisome]
   Genes: GSTO1

630. (reversible) (No10)
   2.0276e-07 prot_Q03013 [extracellular] + pmet_HMR_2071_REV [peroxisome] → 2-hydroxyestrone-1-S-glutathione [peroxisome]
   Genes: GSTM4

631. (reversible) (No11)
   2.0276e-07 prot_O15217 [extracellular] + pmet_HMR_2071_REV [peroxisome] → 2-hydroxyestrone-1-S-glutathione [peroxisome]
   Genes: GSTA4

632. (reversible) (No12)
   2.0276e-07 prot_Q9Y2Q3 [extracellular] + pmet_HMR_2071_REV [peroxisome] → 2-hydroxyestrone-1-S-glutathione [peroxisome]
   Genes: GSTK1

633. (reversible) (No13)
   2.0276e-07 prot_P28161 [extracellular] + pmet_HMR_2071_REV [peroxisome] → 2-hydroxyestrone-1-S-glutathione [peroxisome]
   Genes: GSTM2

634. (reversible) (arm)
   estrone-2,3-quinone + GSH → pmet_HMR_2075_REV  (peroxisome)
   Genes: MGST1 or GSTO2 or GSTP1 or MGST2 or GSTT2 or GSTZ1 or GSTT2B or GSTM3 or MGST3 or GSTO1 or GSTM4 or GSTA4 or GSTK1 or GSTM2

635. (reversible) (No1)
   2.0276e-07 prot_P10620 [extracellular] + pmet_HMR_2075_REV [peroxisome] → 2-hydroxyestrone-4-S-glutathione [peroxisome]
   Genes: MGST1

636. (arm)
   2-hydroxyestrone-4-S-glutathione → pmet_HMR_2075  (peroxisome)
   Genes: MGST1 or GSTO2 or GSTP1 or MGST2 or GSTT2 or GSTZ1 or GSTT2B or GSTM3 or MGST3 or GSTO1 or GSTM4 or GSTA4 or GSTK1 or GSTM2

637. (No1)
   2.8935e-08 prot_P10620 [extracellular] + pmet_HMR_2075 [peroxisome] → estrone-2,3-quinone [peroxisome] + GSH [peroxisome]
   Genes: MGST1

638. (arm)
   17beta-estradiol-3,4-quinone + GSH → pmet_HMR_2098  (peroxisome)
   Genes: MGST1 or GSTO2 or GSTP1 or MGST2 or GSTT2 or GSTZ1 or GSTT2B or GSTM3 or MGST3 or GSTO1 or GSTM4 or GSTA4 or GSTK1 or GSTM2

639. (No1)
   2.0276e-07 prot_P10620 [extracellular] + pmet_HMR_2098 [peroxisome] → 4-hydroxy-17beta-estradiol-2-S-glutathione [peroxisome]
   Genes: MGST1

640. (reversible) (arm)
   4-hydroxy-17beta-estradiol-2-S-glutathione → pmet_HMR_2098_REV  (peroxisome)
   Genes: MGST1 or GSTO2 or GSTP1 or MGST2 or GSTT2 or GSTZ1 or GSTT2B or GSTM3 or MGST3 or GSTO1 or GSTM4 or GSTA4 or GSTK1 or GSTM2

641. (reversible) (No1)
   2.8935e-08 prot_P10620 [extracellular] + pmet_HMR_2098_REV [peroxisome] → 17beta-estradiol-3,4-quinone [peroxisome] + GSH [peroxisome]
   Genes: MGST1

642. (arm)
   17beta-estradiol-2,3-quinone + GSH → pmet_HMR_2109  (peroxisome)
   Genes: MGST1 or GSTO2 or GSTP1 or MGST2 or GSTT2 or GSTZ1 or GSTT2B or GSTM3 or MGST3 or GSTO1 or GSTM4 or GSTA4 or GSTK1 or GSTM2

643. (No1)
   2.0276e-07 prot_P10620 [extracellular] + pmet_HMR_2109 [peroxisome] → 2-hydroxy-17beta-estradiol-4-S-glutathione [peroxisome]
   Genes: MGST1

644. (reversible) (arm)
   2-hydroxy-17beta-estradiol-4-S-glutathione → pmet_HMR_2109_REV  (peroxisome)
   Genes: MGST1 or GSTO2 or GSTP1 or MGST2 or GSTT2 or GSTZ1 or GSTT2B or GSTM3 or MGST3 or GSTO1 or GSTM4 or GSTA4 or GSTK1 or GSTM2

645. (reversible) (No1)
   2.8935e-08 prot_P10620 [extracellular] + pmet_HMR_2109_REV [peroxisome] → 17beta-estradiol-2,3-quinone [peroxisome] + GSH [peroxisome]
   Genes: MGST1

646. (arm)
   17beta-estradiol-2,3-quinone + GSH → pmet_HMR_2113  (peroxisome)
   Genes: MGST1 or GSTO2 or GSTP1 or MGST2 or GSTT2 or GSTZ1 or GSTT2B or GSTM3 or MGST3 or GSTO1 or GSTM4 or GSTA4 or GSTK1 or GSTM2

647. (No1)
   2.0276e-07 prot_P10620 [extracellular] + pmet_HMR_2113 [peroxisome] → 2-hydroxy-17beta-estradiol-1-S-glutathione [peroxisome]
   Genes: MGST1

648. (reversible) (arm)
   2-hydroxy-17beta-estradiol-1-S-glutathione → pmet_HMR_2113_REV  (peroxisome)
   Genes: MGST1 or GSTO2 or GSTP1 or MGST2 or GSTT2 or GSTZ1 or GSTT2B or GSTM3 or MGST3 or GSTO1 or GSTM4 or GSTA4 or GSTK1 or GSTM2

649. (reversible) (No1)
   2.8935e-08 prot_P10620 [extracellular] + pmet_HMR_2113_REV [peroxisome] → 17beta-estradiol-2,3-quinone [peroxisome] + GSH [peroxisome]
   Genes: MGST1

650. (reversible) (arm)
   estrone-3,4-quinone + GSH → pmet_HMR_2086_REV  (peroxisome)
   Genes: MGST1 or GSTO2 or GSTP1 or MGST2 or GSTT2 or GSTZ1 or GSTT2B or GSTM3 or MGST3 or GSTO1 or GSTM4 or GSTA4 or GSTK1 or GSTM2

651. (reversible) (No1)
   2.0276e-07 prot_P10620 [extracellular] + pmet_HMR_2086_REV [peroxisome] → 4-hydroxyestrone-2-S-glutathione [peroxisome]
   Genes: MGST1

652. (arm)
   4-hydroxyestrone-2-S-glutathione → pmet_HMR_2086  (peroxisome)
   Genes: MGST1 or GSTO2 or GSTP1 or MGST2 or GSTT2 or GSTZ1 or GSTT2B or GSTM3 or MGST3 or GSTO1 or GSTM4 or GSTA4 or GSTK1 or GSTM2

653. (No1)
   2.8935e-08 prot_P10620 [extracellular] + pmet_HMR_2086 [peroxisome] → estrone-3,4-quinone [peroxisome] + GSH [peroxisome]
   Genes: MGST1

654. (No2)
   2.8935e-08 prot_Q9H4Y5 [extracellular] + pmet_HMR_2086 [peroxisome] → estrone-3,4-quinone [peroxisome] + GSH [peroxisome]
   Genes: GSTO2

655. (No3)
   2.8935e-08 prot_P09211 [extracellular] + pmet_HMR_2086 [peroxisome] → estrone-3,4-quinone [peroxisome] + GSH [peroxisome]
   Genes: GSTP1

656. (No4)
   2.8935e-08 prot_Q99735 [extracellular] + pmet_HMR_2086 [peroxisome] → estrone-3,4-quinone [peroxisome] + GSH [peroxisome]
   Genes: MGST2

657. (No5)
   2.8935e-08 prot_O43708 [extracellular] + pmet_HMR_2086 [peroxisome] → estrone-3,4-quinone [peroxisome] + GSH [peroxisome]
   Genes: GSTZ1

658. (No6)
   2.8935e-08 prot_P0CG30 [extracellular] + pmet_HMR_2086 [peroxisome] → estrone-3,4-quinone [peroxisome] + GSH [peroxisome]
   Genes: GSTT2B

659. (No7)
   2.8935e-08 prot_P21266 [extracellular] + pmet_HMR_2086 [peroxisome] → estrone-3,4-quinone [peroxisome] + GSH [peroxisome]
   Genes: GSTM3

660. (No8)
   2.8935e-08 prot_O14880 [extracellular] + pmet_HMR_2086 [peroxisome] → estrone-3,4-quinone [peroxisome] + GSH [peroxisome]
   Genes: MGST3

661. (No9)
   2.8935e-08 prot_P78417 [extracellular] + pmet_HMR_2086 [peroxisome] → estrone-3,4-quinone [peroxisome] + GSH [peroxisome]
   Genes: GSTO1

662. (No10)
   2.8935e-08 prot_Q03013 [extracellular] + pmet_HMR_2086 [peroxisome] → estrone-3,4-quinone [peroxisome] + GSH [peroxisome]
   Genes: GSTM4

663. (No11)
   2.8935e-08 prot_O15217 [extracellular] + pmet_HMR_2086 [peroxisome] → estrone-3,4-quinone [peroxisome] + GSH [peroxisome]
   Genes: GSTA4

664. (No12)
   2.8935e-08 prot_Q9Y2Q3 [extracellular] + pmet_HMR_2086 [peroxisome] → estrone-3,4-quinone [peroxisome] + GSH [peroxisome]
   Genes: GSTK1

665. (No13)
   2.8935e-08 prot_P28161 [extracellular] + pmet_HMR_2086 [peroxisome] → estrone-3,4-quinone [peroxisome] + GSH [peroxisome]
   Genes: GSTM2

666. (reversible) (No2)
   2.0276e-07 prot_Q9H4Y5 [extracellular] + pmet_HMR_2086_REV [peroxisome] → 4-hydroxyestrone-2-S-glutathione [peroxisome]
   Genes: GSTO2

667. (reversible) (No3)
   2.0276e-07 prot_P09211 [extracellular] + pmet_HMR_2086_REV [peroxisome] → 4-hydroxyestrone-2-S-glutathione [peroxisome]
   Genes: GSTP1

668. (reversible) (No4)
   2.0276e-07 prot_Q99735 [extracellular] + pmet_HMR_2086_REV [peroxisome] → 4-hydroxyestrone-2-S-glutathione [peroxisome]
   Genes: MGST2

669. (reversible) (No5)
   2.0276e-07 prot_O43708 [extracellular] + pmet_HMR_2086_REV [peroxisome] → 4-hydroxyestrone-2-S-glutathione [peroxisome]
   Genes: GSTZ1

670. (reversible) (No6)
   2.0276e-07 prot_P0CG30 [extracellular] + pmet_HMR_2086_REV [peroxisome] → 4-hydroxyestrone-2-S-glutathione [peroxisome]
   Genes: GSTT2B

671. (reversible) (No7)
   2.0276e-07 prot_P21266 [extracellular] + pmet_HMR_2086_REV [peroxisome] → 4-hydroxyestrone-2-S-glutathione [peroxisome]
   Genes: GSTM3

672. (reversible) (No8)
   2.0276e-07 prot_O14880 [extracellular] + pmet_HMR_2086_REV [peroxisome] → 4-hydroxyestrone-2-S-glutathione [peroxisome]
   Genes: MGST3

673. (reversible) (No9)
   2.0276e-07 prot_P78417 [extracellular] + pmet_HMR_2086_REV [peroxisome] → 4-hydroxyestrone-2-S-glutathione [peroxisome]
   Genes: GSTO1

674. (reversible) (No10)
   2.0276e-07 prot_Q03013 [extracellular] + pmet_HMR_2086_REV [peroxisome] → 4-hydroxyestrone-2-S-glutathione [peroxisome]
   Genes: GSTM4

675. (reversible) (No11)
   2.0276e-07 prot_O15217 [extracellular] + pmet_HMR_2086_REV [peroxisome] → 4-hydroxyestrone-2-S-glutathione [peroxisome]
   Genes: GSTA4

676. (reversible) (No12)
   2.0276e-07 prot_Q9Y2Q3 [extracellular] + pmet_HMR_2086_REV [peroxisome] → 4-hydroxyestrone-2-S-glutathione [peroxisome]
   Genes: GSTK1

677. (reversible) (No13)
   2.0276e-07 prot_P28161 [extracellular] + pmet_HMR_2086_REV [peroxisome] → 4-hydroxyestrone-2-S-glutathione [peroxisome]
   Genes: GSTM2

678. (reversible) (No2)
   2.8935e-08 prot_Q9H4Y5 [extracellular] + pmet_HMR_2113_REV [peroxisome] → 17beta-estradiol-2,3-quinone [peroxisome] + GSH [peroxisome]
   Genes: GSTO2

679. (reversible) (No3)
   2.8935e-08 prot_P09211 [extracellular] + pmet_HMR_2113_REV [peroxisome] → 17beta-estradiol-2,3-quinone [peroxisome] + GSH [peroxisome]
   Genes: GSTP1

680. (reversible) (No4)
   2.8935e-08 prot_Q99735 [extracellular] + pmet_HMR_2113_REV [peroxisome] → 17beta-estradiol-2,3-quinone [peroxisome] + GSH [peroxisome]
   Genes: MGST2

681. (reversible) (No5)
   2.8935e-08 prot_O43708 [extracellular] + pmet_HMR_2113_REV [peroxisome] → 17beta-estradiol-2,3-quinone [peroxisome] + GSH [peroxisome]
   Genes: GSTZ1

682. (reversible) (No6)
   2.8935e-08 prot_P0CG30 [extracellular] + pmet_HMR_2113_REV [peroxisome] → 17beta-estradiol-2,3-quinone [peroxisome] + GSH [peroxisome]
   Genes: GSTT2B

683. (reversible) (No7)
   2.8935e-08 prot_P21266 [extracellular] + pmet_HMR_2113_REV [peroxisome] → 17beta-estradiol-2,3-quinone [peroxisome] + GSH [peroxisome]
   Genes: GSTM3

684. (reversible) (No8)
   2.8935e-08 prot_O14880 [extracellular] + pmet_HMR_2113_REV [peroxisome] → 17beta-estradiol-2,3-quinone [peroxisome] + GSH [peroxisome]
   Genes: MGST3

685. (reversible) (No9)
   2.8935e-08 prot_P78417 [extracellular] + pmet_HMR_2113_REV [peroxisome] → 17beta-estradiol-2,3-quinone [peroxisome] + GSH [peroxisome]
   Genes: GSTO1

686. (reversible) (No10)
   2.8935e-08 prot_Q03013 [extracellular] + pmet_HMR_2113_REV [peroxisome] → 17beta-estradiol-2,3-quinone [peroxisome] + GSH [peroxisome]
   Genes: GSTM4

687. (reversible) (No11)
   2.8935e-08 prot_O15217 [extracellular] + pmet_HMR_2113_REV [peroxisome] → 17beta-estradiol-2,3-quinone [peroxisome] + GSH [peroxisome]
   Genes: GSTA4

688. (reversible) (No12)
   2.8935e-08 prot_Q9Y2Q3 [extracellular] + pmet_HMR_2113_REV [peroxisome] → 17beta-estradiol-2,3-quinone [peroxisome] + GSH [peroxisome]
   Genes: GSTK1

689. (reversible) (No13)
   2.8935e-08 prot_P28161 [extracellular] + pmet_HMR_2113_REV [peroxisome] → 17beta-estradiol-2,3-quinone [peroxisome] + GSH [peroxisome]
   Genes: GSTM2

690. (No2)
   2.0276e-07 prot_Q9H4Y5 [extracellular] + pmet_HMR_2113 [peroxisome] → 2-hydroxy-17beta-estradiol-1-S-glutathione [peroxisome]
   Genes: GSTO2

691. (No3)
   2.0276e-07 prot_P09211 [extracellular] + pmet_HMR_2113 [peroxisome] → 2-hydroxy-17beta-estradiol-1-S-glutathione [peroxisome]
   Genes: GSTP1

692. (No4)
   2.0276e-07 prot_Q99735 [extracellular] + pmet_HMR_2113 [peroxisome] → 2-hydroxy-17beta-estradiol-1-S-glutathione [peroxisome]
   Genes: MGST2

693. (No5)
   2.0276e-07 prot_O43708 [extracellular] + pmet_HMR_2113 [peroxisome] → 2-hydroxy-17beta-estradiol-1-S-glutathione [peroxisome]
   Genes: GSTZ1

694. (No6)
   2.0276e-07 prot_P0CG30 [extracellular] + pmet_HMR_2113 [peroxisome] → 2-hydroxy-17beta-estradiol-1-S-glutathione [peroxisome]
   Genes: GSTT2B

695. (No7)
   2.0276e-07 prot_P21266 [extracellular] + pmet_HMR_2113 [peroxisome] → 2-hydroxy-17beta-estradiol-1-S-glutathione [peroxisome]
   Genes: GSTM3

696. (No8)
   2.0276e-07 prot_O14880 [extracellular] + pmet_HMR_2113 [peroxisome] → 2-hydroxy-17beta-estradiol-1-S-glutathione [peroxisome]
   Genes: MGST3

697. (No9)
   2.0276e-07 prot_P78417 [extracellular] + pmet_HMR_2113 [peroxisome] → 2-hydroxy-17beta-estradiol-1-S-glutathione [peroxisome]
   Genes: GSTO1

698. (No10)
   2.0276e-07 prot_Q03013 [extracellular] + pmet_HMR_2113 [peroxisome] → 2-hydroxy-17beta-estradiol-1-S-glutathione [peroxisome]
   Genes: GSTM4

699. (No11)
   2.0276e-07 prot_O15217 [extracellular] + pmet_HMR_2113 [peroxisome] → 2-hydroxy-17beta-estradiol-1-S-glutathione [peroxisome]
   Genes: GSTA4

700. (No12)
   2.0276e-07 prot_Q9Y2Q3 [extracellular] + pmet_HMR_2113 [peroxisome] → 2-hydroxy-17beta-estradiol-1-S-glutathione [peroxisome]
   Genes: GSTK1

701. (No13)
   2.0276e-07 prot_P28161 [extracellular] + pmet_HMR_2113 [peroxisome] → 2-hydroxy-17beta-estradiol-1-S-glutathione [peroxisome]
   Genes: GSTM2

702. (reversible) (No2)
   2.8935e-08 prot_Q9H4Y5 [extracellular] + pmet_HMR_2109_REV [peroxisome] → 17beta-estradiol-2,3-quinone [peroxisome] + GSH [peroxisome]
   Genes: GSTO2

703. (reversible) (No3)
   2.8935e-08 prot_P09211 [extracellular] + pmet_HMR_2109_REV [peroxisome] → 17beta-estradiol-2,3-quinone [peroxisome] + GSH [peroxisome]
   Genes: GSTP1

704. (reversible) (No4)
   2.8935e-08 prot_Q99735 [extracellular] + pmet_HMR_2109_REV [peroxisome] → 17beta-estradiol-2,3-quinone [peroxisome] + GSH [peroxisome]
   Genes: MGST2

705. (reversible) (No5)
   2.8935e-08 prot_O43708 [extracellular] + pmet_HMR_2109_REV [peroxisome] → 17beta-estradiol-2,3-quinone [peroxisome] + GSH [peroxisome]
   Genes: GSTZ1

706. (reversible) (No6)
   2.8935e-08 prot_P0CG30 [extracellular] + pmet_HMR_2109_REV [peroxisome] → 17beta-estradiol-2,3-quinone [peroxisome] + GSH [peroxisome]
   Genes: GSTT2B

707. (reversible) (No7)
   2.8935e-08 prot_P21266 [extracellular] + pmet_HMR_2109_REV [peroxisome] → 17beta-estradiol-2,3-quinone [peroxisome] + GSH [peroxisome]
   Genes: GSTM3

708. (reversible) (No8)
   2.8935e-08 prot_O14880 [extracellular] + pmet_HMR_2109_REV [peroxisome] → 17beta-estradiol-2,3-quinone [peroxisome] + GSH [peroxisome]
   Genes: MGST3

709. (reversible) (No9)
   2.8935e-08 prot_P78417 [extracellular] + pmet_HMR_2109_REV [peroxisome] → 17beta-estradiol-2,3-quinone [peroxisome] + GSH [peroxisome]
   Genes: GSTO1

710. (reversible) (No10)
   2.8935e-08 prot_Q03013 [extracellular] + pmet_HMR_2109_REV [peroxisome] → 17beta-estradiol-2,3-quinone [peroxisome] + GSH [peroxisome]
   Genes: GSTM4

711. (reversible) (No11)
   2.8935e-08 prot_O15217 [extracellular] + pmet_HMR_2109_REV [peroxisome] → 17beta-estradiol-2,3-quinone [peroxisome] + GSH [peroxisome]
   Genes: GSTA4

712. (reversible) (No12)
   2.8935e-08 prot_Q9Y2Q3 [extracellular] + pmet_HMR_2109_REV [peroxisome] → 17beta-estradiol-2,3-quinone [peroxisome] + GSH [peroxisome]
   Genes: GSTK1

713. (reversible) (No13)
   2.8935e-08 prot_P28161 [extracellular] + pmet_HMR_2109_REV [peroxisome] → 17beta-estradiol-2,3-quinone [peroxisome] + GSH [peroxisome]
   Genes: GSTM2

714. (No2)
   2.0276e-07 prot_Q9H4Y5 [extracellular] + pmet_HMR_2109 [peroxisome] → 2-hydroxy-17beta-estradiol-4-S-glutathione [peroxisome]
   Genes: GSTO2

715. (No3)
   2.0276e-07 prot_P09211 [extracellular] + pmet_HMR_2109 [peroxisome] → 2-hydroxy-17beta-estradiol-4-S-glutathione [peroxisome]
   Genes: GSTP1

716. (No4)
   2.0276e-07 prot_Q99735 [extracellular] + pmet_HMR_2109 [peroxisome] → 2-hydroxy-17beta-estradiol-4-S-glutathione [peroxisome]
   Genes: MGST2

717. (No5)
   2.0276e-07 prot_O43708 [extracellular] + pmet_HMR_2109 [peroxisome] → 2-hydroxy-17beta-estradiol-4-S-glutathione [peroxisome]
   Genes: GSTZ1

718. (No6)
   2.0276e-07 prot_P0CG30 [extracellular] + pmet_HMR_2109 [peroxisome] → 2-hydroxy-17beta-estradiol-4-S-glutathione [peroxisome]
   Genes: GSTT2B

719. (No7)
   2.0276e-07 prot_P21266 [extracellular] + pmet_HMR_2109 [peroxisome] → 2-hydroxy-17beta-estradiol-4-S-glutathione [peroxisome]
   Genes: GSTM3

720. (No8)
   2.0276e-07 prot_O14880 [extracellular] + pmet_HMR_2109 [peroxisome] → 2-hydroxy-17beta-estradiol-4-S-glutathione [peroxisome]
   Genes: MGST3

721. (No9)
   2.0276e-07 prot_P78417 [extracellular] + pmet_HMR_2109 [peroxisome] → 2-hydroxy-17beta-estradiol-4-S-glutathione [peroxisome]
   Genes: GSTO1

722. (No10)
   2.0276e-07 prot_Q03013 [extracellular] + pmet_HMR_2109 [peroxisome] → 2-hydroxy-17beta-estradiol-4-S-glutathione [peroxisome]
   Genes: GSTM4

723. (No11)
   2.0276e-07 prot_O15217 [extracellular] + pmet_HMR_2109 [peroxisome] → 2-hydroxy-17beta-estradiol-4-S-glutathione [peroxisome]
   Genes: GSTA4

724. (No12)
   2.0276e-07 prot_Q9Y2Q3 [extracellular] + pmet_HMR_2109 [peroxisome] → 2-hydroxy-17beta-estradiol-4-S-glutathione [peroxisome]
   Genes: GSTK1

725. (No13)
   2.0276e-07 prot_P28161 [extracellular] + pmet_HMR_2109 [peroxisome] → 2-hydroxy-17beta-estradiol-4-S-glutathione [peroxisome]
   Genes: GSTM2

726. (reversible) (No2)
   2.8935e-08 prot_Q9H4Y5 [extracellular] + pmet_HMR_2098_REV [peroxisome] → 17beta-estradiol-3,4-quinone [peroxisome] + GSH [peroxisome]
   Genes: GSTO2

727. (reversible) (No3)
   2.8935e-08 prot_P09211 [extracellular] + pmet_HMR_2098_REV [peroxisome] → 17beta-estradiol-3,4-quinone [peroxisome] + GSH [peroxisome]
   Genes: GSTP1

728. (reversible) (No4)
   2.8935e-08 prot_Q99735 [extracellular] + pmet_HMR_2098_REV [peroxisome] → 17beta-estradiol-3,4-quinone [peroxisome] + GSH [peroxisome]
   Genes: MGST2

729. (reversible) (No5)
   2.8935e-08 prot_O43708 [extracellular] + pmet_HMR_2098_REV [peroxisome] → 17beta-estradiol-3,4-quinone [peroxisome] + GSH [peroxisome]
   Genes: GSTZ1

730. (reversible) (No6)
   2.8935e-08 prot_P0CG30 [extracellular] + pmet_HMR_2098_REV [peroxisome] → 17beta-estradiol-3,4-quinone [peroxisome] + GSH [peroxisome]
   Genes: GSTT2B

731. (reversible) (No7)
   2.8935e-08 prot_P21266 [extracellular] + pmet_HMR_2098_REV [peroxisome] → 17beta-estradiol-3,4-quinone [peroxisome] + GSH [peroxisome]
   Genes: GSTM3

732. (reversible) (No8)
   2.8935e-08 prot_O14880 [extracellular] + pmet_HMR_2098_REV [peroxisome] → 17beta-estradiol-3,4-quinone [peroxisome] + GSH [peroxisome]
   Genes: MGST3

733. (reversible) (No9)
   2.8935e-08 prot_P78417 [extracellular] + pmet_HMR_2098_REV [peroxisome] → 17beta-estradiol-3,4-quinone [peroxisome] + GSH [peroxisome]
   Genes: GSTO1

734. (reversible) (No10)
   2.8935e-08 prot_Q03013 [extracellular] + pmet_HMR_2098_REV [peroxisome] → 17beta-estradiol-3,4-quinone [peroxisome] + GSH [peroxisome]
   Genes: GSTM4

735. (reversible) (No11)
   2.8935e-08 prot_O15217 [extracellular] + pmet_HMR_2098_REV [peroxisome] → 17beta-estradiol-3,4-quinone [peroxisome] + GSH [peroxisome]
   Genes: GSTA4

736. (reversible) (No12)
   2.8935e-08 prot_Q9Y2Q3 [extracellular] + pmet_HMR_2098_REV [peroxisome] → 17beta-estradiol-3,4-quinone [peroxisome] + GSH [peroxisome]
   Genes: GSTK1

737. (reversible) (No13)
   2.8935e-08 prot_P28161 [extracellular] + pmet_HMR_2098_REV [peroxisome] → 17beta-estradiol-3,4-quinone [peroxisome] + GSH [peroxisome]
   Genes: GSTM2

738. (No2)
   2.0276e-07 prot_Q9H4Y5 [extracellular] + pmet_HMR_2098 [peroxisome] → 4-hydroxy-17beta-estradiol-2-S-glutathione [peroxisome]
   Genes: GSTO2

739. (No3)
   2.0276e-07 prot_P09211 [extracellular] + pmet_HMR_2098 [peroxisome] → 4-hydroxy-17beta-estradiol-2-S-glutathione [peroxisome]
   Genes: GSTP1

740. (No4)
   2.0276e-07 prot_Q99735 [extracellular] + pmet_HMR_2098 [peroxisome] → 4-hydroxy-17beta-estradiol-2-S-glutathione [peroxisome]
   Genes: MGST2

741. (No5)
   2.0276e-07 prot_O43708 [extracellular] + pmet_HMR_2098 [peroxisome] → 4-hydroxy-17beta-estradiol-2-S-glutathione [peroxisome]
   Genes: GSTZ1

742. (No6)
   2.0276e-07 prot_P0CG30 [extracellular] + pmet_HMR_2098 [peroxisome] → 4-hydroxy-17beta-estradiol-2-S-glutathione [peroxisome]
   Genes: GSTT2B

743. (No7)
   2.0276e-07 prot_P21266 [extracellular] + pmet_HMR_2098 [peroxisome] → 4-hydroxy-17beta-estradiol-2-S-glutathione [peroxisome]
   Genes: GSTM3

744. (No8)
   2.0276e-07 prot_O14880 [extracellular] + pmet_HMR_2098 [peroxisome] → 4-hydroxy-17beta-estradiol-2-S-glutathione [peroxisome]
   Genes: MGST3

745. (No9)
   2.0276e-07 prot_P78417 [extracellular] + pmet_HMR_2098 [peroxisome] → 4-hydroxy-17beta-estradiol-2-S-glutathione [peroxisome]
   Genes: GSTO1

746. (No10)
   2.0276e-07 prot_Q03013 [extracellular] + pmet_HMR_2098 [peroxisome] → 4-hydroxy-17beta-estradiol-2-S-glutathione [peroxisome]
   Genes: GSTM4

747. (No11)
   2.0276e-07 prot_O15217 [extracellular] + pmet_HMR_2098 [peroxisome] → 4-hydroxy-17beta-estradiol-2-S-glutathione [peroxisome]
   Genes: GSTA4

748. (No12)
   2.0276e-07 prot_Q9Y2Q3 [extracellular] + pmet_HMR_2098 [peroxisome] → 4-hydroxy-17beta-estradiol-2-S-glutathione [peroxisome]
   Genes: GSTK1

749. (No13)
   2.0276e-07 prot_P28161 [extracellular] + pmet_HMR_2098 [peroxisome] → 4-hydroxy-17beta-estradiol-2-S-glutathione [peroxisome]
   Genes: GSTM2

750. (No2)
   2.8935e-08 prot_Q9H4Y5 [extracellular] + pmet_HMR_2075 [peroxisome] → estrone-2,3-quinone [peroxisome] + GSH [peroxisome]
   Genes: GSTO2

751. (No3)
   2.8935e-08 prot_P09211 [extracellular] + pmet_HMR_2075 [peroxisome] → estrone-2,3-quinone [peroxisome] + GSH [peroxisome]
   Genes: GSTP1

752. (No4)
   2.8935e-08 prot_Q99735 [extracellular] + pmet_HMR_2075 [peroxisome] → estrone-2,3-quinone [peroxisome] + GSH [peroxisome]
   Genes: MGST2

753. (No5)
   2.8935e-08 prot_O43708 [extracellular] + pmet_HMR_2075 [peroxisome] → estrone-2,3-quinone [peroxisome] + GSH [peroxisome]
   Genes: GSTZ1

754. (No6)
   2.8935e-08 prot_P0CG30 [extracellular] + pmet_HMR_2075 [peroxisome] → estrone-2,3-quinone [peroxisome] + GSH [peroxisome]
   Genes: GSTT2B

755. (No7)
   2.8935e-08 prot_P21266 [extracellular] + pmet_HMR_2075 [peroxisome] → estrone-2,3-quinone [peroxisome] + GSH [peroxisome]
   Genes: GSTM3

756. (No8)
   2.8935e-08 prot_O14880 [extracellular] + pmet_HMR_2075 [peroxisome] → estrone-2,3-quinone [peroxisome] + GSH [peroxisome]
   Genes: MGST3

757. (No9)
   2.8935e-08 prot_P78417 [extracellular] + pmet_HMR_2075 [peroxisome] → estrone-2,3-quinone [peroxisome] + GSH [peroxisome]
   Genes: GSTO1

758. (No10)
   2.8935e-08 prot_Q03013 [extracellular] + pmet_HMR_2075 [peroxisome] → estrone-2,3-quinone [peroxisome] + GSH [peroxisome]
   Genes: GSTM4

759. (No11)
   2.8935e-08 prot_O15217 [extracellular] + pmet_HMR_2075 [peroxisome] → estrone-2,3-quinone [peroxisome] + GSH [peroxisome]
   Genes: GSTA4

760. (No12)
   2.8935e-08 prot_Q9Y2Q3 [extracellular] + pmet_HMR_2075 [peroxisome] → estrone-2,3-quinone [peroxisome] + GSH [peroxisome]
   Genes: GSTK1

761. (No13)
   2.8935e-08 prot_P28161 [extracellular] + pmet_HMR_2075 [peroxisome] → estrone-2,3-quinone [peroxisome] + GSH [peroxisome]
   Genes: GSTM2

762. (reversible) (No2)
   2.0276e-07 prot_Q9H4Y5 [extracellular] + pmet_HMR_2075_REV [peroxisome] → 2-hydroxyestrone-4-S-glutathione [peroxisome]
   Genes: GSTO2

763. (reversible) (No3)
   2.0276e-07 prot_P09211 [extracellular] + pmet_HMR_2075_REV [peroxisome] → 2-hydroxyestrone-4-S-glutathione [peroxisome]
   Genes: GSTP1

764. (reversible) (No4)
   2.0276e-07 prot_Q99735 [extracellular] + pmet_HMR_2075_REV [peroxisome] → 2-hydroxyestrone-4-S-glutathione [peroxisome]
   Genes: MGST2

765. (reversible) (No5)
   2.0276e-07 prot_O43708 [extracellular] + pmet_HMR_2075_REV [peroxisome] → 2-hydroxyestrone-4-S-glutathione [peroxisome]
   Genes: GSTZ1

766. (reversible) (No6)
   2.0276e-07 prot_P0CG30 [extracellular] + pmet_HMR_2075_REV [peroxisome] → 2-hydroxyestrone-4-S-glutathione [peroxisome]
   Genes: GSTT2B

767. (reversible) (No7)
   2.0276e-07 prot_P21266 [extracellular] + pmet_HMR_2075_REV [peroxisome] → 2-hydroxyestrone-4-S-glutathione [peroxisome]
   Genes: GSTM3

768. (reversible) (No8)
   2.0276e-07 prot_O14880 [extracellular] + pmet_HMR_2075_REV [peroxisome] → 2-hydroxyestrone-4-S-glutathione [peroxisome]
   Genes: MGST3

769. (reversible) (No9)
   2.0276e-07 prot_P78417 [extracellular] + pmet_HMR_2075_REV [peroxisome] → 2-hydroxyestrone-4-S-glutathione [peroxisome]
   Genes: GSTO1

770. (reversible) (No10)
   2.0276e-07 prot_Q03013 [extracellular] + pmet_HMR_2075_REV [peroxisome] → 2-hydroxyestrone-4-S-glutathione [peroxisome]
   Genes: GSTM4

771. (reversible) (No11)
   2.0276e-07 prot_O15217 [extracellular] + pmet_HMR_2075_REV [peroxisome] → 2-hydroxyestrone-4-S-glutathione [peroxisome]
   Genes: GSTA4

772. (reversible) (No12)
   2.0276e-07 prot_Q9Y2Q3 [extracellular] + pmet_HMR_2075_REV [peroxisome] → 2-hydroxyestrone-4-S-glutathione [peroxisome]
   Genes: GSTK1

773. (reversible) (No13)
   2.0276e-07 prot_P28161 [extracellular] + pmet_HMR_2075_REV [peroxisome] → 2-hydroxyestrone-4-S-glutathione [peroxisome]
   Genes: GSTM2

774. (No2)
   2.8935e-08 prot_Q9H4Y5 [extracellular] + pmet_HMR_2071 [peroxisome] → estrone-2,3-quinone [peroxisome] + GSH [peroxisome]
   Genes: GSTO2

775. (No3)
   2.8935e-08 prot_P09211 [extracellular] + pmet_HMR_2071 [peroxisome] → estrone-2,3-quinone [peroxisome] + GSH [peroxisome]
   Genes: GSTP1

776. (No4)
   2.8935e-08 prot_Q99735 [extracellular] + pmet_HMR_2071 [peroxisome] → estrone-2,3-quinone [peroxisome] + GSH [peroxisome]
   Genes: MGST2

777. (No5)
   2.8935e-08 prot_O43708 [extracellular] + pmet_HMR_2071 [peroxisome] → estrone-2,3-quinone [peroxisome] + GSH [peroxisome]
   Genes: GSTZ1

778. (No6)
   2.8935e-08 prot_P0CG30 [extracellular] + pmet_HMR_2071 [peroxisome] → estrone-2,3-quinone [peroxisome] + GSH [peroxisome]
   Genes: GSTT2B

779. (No7)
   2.8935e-08 prot_P21266 [extracellular] + pmet_HMR_2071 [peroxisome] → estrone-2,3-quinone [peroxisome] + GSH [peroxisome]
   Genes: GSTM3

780. (No8)
   2.8935e-08 prot_O14880 [extracellular] + pmet_HMR_2071 [peroxisome] → estrone-2,3-quinone [peroxisome] + GSH [peroxisome]
   Genes: MGST3

781. (No9)
   2.8935e-08 prot_P78417 [extracellular] + pmet_HMR_2071 [peroxisome] → estrone-2,3-quinone [peroxisome] + GSH [peroxisome]
   Genes: GSTO1

782. (No10)
   2.8935e-08 prot_Q03013 [extracellular] + pmet_HMR_2071 [peroxisome] → estrone-2,3-quinone [peroxisome] + GSH [peroxisome]
   Genes: GSTM4

783. (No11)
   2.8935e-08 prot_O15217 [extracellular] + pmet_HMR_2071 [peroxisome] → estrone-2,3-quinone [peroxisome] + GSH [peroxisome]
   Genes: GSTA4

784. (No12)
   2.8935e-08 prot_Q9Y2Q3 [extracellular] + pmet_HMR_2071 [peroxisome] → estrone-2,3-quinone [peroxisome] + GSH [peroxisome]
   Genes: GSTK1

785. (No13)
   2.8935e-08 prot_P28161 [extracellular] + pmet_HMR_2071 [peroxisome] → estrone-2,3-quinone [peroxisome] + GSH [peroxisome]
   Genes: GSTM2

786. (No1)
   4-hydroxyestrone [endoplasmic reticulum] + H2O2 [endoplasmic reticulum] + 2.9026e-07 prot_P30041 [extracellular] → estrone-3,4-semiquinone [endoplasmic reticulum] + 2 H+ [endoplasmic reticulum] + H2O [endoplasmic reticulum]
   Genes: PRDX6

787. (reversible) (No1)
   estrone-3,4-semiquinone [endoplasmic reticulum] + 2 H+ [endoplasmic reticulum] + H2O [endoplasmic reticulum] + 1.3275e-08 prot_P30041 [extracellular] → 4-hydroxyestrone [endoplasmic reticulum] + H2O2 [endoplasmic reticulum]
   Genes: PRDX6

788. (No1)
   17beta-estradiol-3,4-semiquinone [lysosome] + 2 H2O [lysosome] + 1.3275e-08 prot_P30041 [extracellular] → 4-hydroxy-17beta-estradiol [lysosome] + H2O2 [lysosome]
   Genes: PRDX6

789. (reversible) (No1)
   4-hydroxy-17beta-estradiol [lysosome] + H2O2 [lysosome] + 2.9026e-07 prot_P30041 [extracellular] → 17beta-estradiol-3,4-semiquinone [lysosome] + 2 H2O [lysosome]
   Genes: PRDX6

790. (No1)
   17beta-estradiol-2,3-semiquinone [lysosome] + 2 H+ [lysosome] + H2O [lysosome] + 1.3275e-08 prot_P30041 [extracellular] → 2-hydroxyestradiol-17beta [lysosome] + H2O2 [lysosome]
   Genes: PRDX6

791. (reversible) (No1)
   2-hydroxyestradiol-17beta [lysosome] + H2O2 [lysosome] + 2.9026e-07 prot_P30041 [extracellular] → 17beta-estradiol-2,3-semiquinone [lysosome] + 2 H+ [lysosome] + H2O [lysosome]
   Genes: PRDX6